Stanieria-Cyanosphaera (paromita98/RECONSTRUCTION-OF-GENOME-SCALE-METABOLIC-MODEL): 5-aminoimidazole ribonucleotide biosynthesis II
Organism: Stanieria cyanosphaera
4 reactions and 5 genes.

reaction | equation | compartment | EC | gene rule | PMID
rxn00790_c0: 5-phosphoribosylamine:diphosphate phospho-alpha-D-ribosyltransferase (glutamate-amidating) | H2O + L-Glutamine + PRPP → PPi + H+ + L-Glutamate + 5-Phosphoribosylamine | cytosol | 2.4.2.14 | NC_019748_1_3571971_3570595 | -
rxn02895_c0: 5-Phospho-D-ribosylamine:glycine ligase (ADP-forming) | ATP + Glycine + 5-Phosphoribosylamine → Phosphate + H+ + ADP + GAR | cytosol | 6.3.4.13, 6.3.1.3 | NC_019748_1_3641981_3640731 | -
rxn03084_c0: 5'-Phosphoribosylformylglycinamide:L-glutamine amido-ligase (ADP-forming) | H2O + ATP + L-Glutamine + N-Formyl-GAR → Phosphate + H+ + ADP + L-Glutamate + 5'-Phosphoribosylformylglycinamidine | cytosol | 6.3.5.3 | NC_019748_1_2334683_2334000 and NC_019748_1_3574567_3572288 | -
rxn02937_c0: 2-(Formamido)-N1-(5-phosphoribosyl)acetamidine cyclo-ligase (ADP-forming) | ATP + 5'-Phosphoribosylformylglycinamidine → Phosphate + H+ + ADP + AIR | cytosol | 6.3.3.1 | NC_019748_1_4053271_4054266 | -